L_acidophilus_NCFM (cumbof/muODE): pyrimidine ribonucleosides degradation
Organism: an organism or community that the file does not name
3 reactions.

- H2O + H+ + Cytidine -> NH3 + Uridine in the cytosol. Cytidine aminohydrolase (EC 3.5.4.5), no gene assigned.
- H2O + H+ + Deoxycytidine -> NH3 + Deoxyuridine in the cytosol. Deoxycytidine aminohydrolase (EC 3.5.4.5), no gene assigned.
- H2O + H+ + 5'-Deoxy-5-fluorocytidine -> NH3 + Doxifluridine in the cytosol. 5'-deoxy-5-fluorocytidine aminohydrolase (EC 3.5.4.5), no gene assigned.